One subsystem of Pseudomonas_aeruginosa_F9670_SEED_model (liaochen1988/Source_code_for_Pseudomonas_Metabolomics_Paper), a genome-scale metabolic model of Pseudomonas aeruginosa: 20 reactions and 29 genes.
The model file names no subsystems; reactions are grouped by the subsystem or pathway that their identifiers have in BiGG, VMH, KEGG or MetaCyc, so a group may be only a fragment of its pathway.

- ATP + Shikimate ⇌ ADP + H+ + 3-phosphoshikimate in the cytosol_0. ATP:shikimate 3-phosphotransferase (EC 2.7.1.71), encoded by fig|287.6615.peg.5937.
- Phosphoenolpyruvate + 3-phosphoshikimate → 5-O--1-Carboxyvinyl-3-phosphoshikimate + Phosphate in the cytosol_0. Phosphoenolpyruvate 3 phosphoshikimate 5 O 1 carboxyvinyl transferase (EC 2.5.1.19), encoded by unknown gene.
- 5-O--1-Carboxyvinyl-3-phosphoshikimate → Phosphate + Chorismate in the cytosol_0. 5 O 1 Carboxyvinyl 3 phosphoshikimate phosphate lyase chorismate forming (EC 4.2.3.5), encoded by fig|287.6615.peg.3738.
- L-Glutamine + Chorismate → Pyruvate + L-Glutamate + H+ + Anthranilate in the cytosol_0. Chorismate pyruvate-lyase (amino-accepting) (EC 4.1.3.27), encoded by (fig|287.6615.peg.669 and (fig|287.6615.peg.695 or fig|287.6615.peg.694)) or fig|287.6615.peg.4675.
- Anthranilate + PRPP → PPi + H+ + N-5-phosphoribosyl-anthranilate in the cytosol_0. N 5 Phospho D ribosylanthranilate pyrophosphate phosphoribosyl transferase (EC 2.4.2.18), encoded by fig|287.6615.peg.696.
- N-5-phosphoribosyl-anthranilate ⇌ 1-(2-carboxyphenylamino)-1-deoxyribulose 5-phosphate in the cytosol_0. N-(5-Phospho-beta-D-ribosyl)anthranilate ketol-isomerase (EC 5.3.1.24), encoded by fig|287.6615.peg.1926 or fig|287.6615.peg.1927.
- H+ + 1-(2-carboxyphenylamino)-1-deoxyribulose 5-phosphate → H2O + CO2 + Indoleglycerol phosphate in the cytosol_0. 1 2 Carboxyphenylamino 1 deoxy D ribulose 5 phosphate carboxy lyasecyclizing (EC 4.1.1.48), encoded by fig|287.6615.peg.697.
- Indoleglycerol phosphate ⇌ Glyceraldehyde3-phosphate + indol in the cytosol_0. 1S 2R 1 C indol 3 ylglycerol 3 phosphate D glyceraldehyde 3 phosphate lyase (EC 4.1.2.8, 4.2.1.20), encoded by (fig|287.6615.peg.43 and fig|287.6615.peg.44) or fig|287.6615.peg.6157.
- L-Serine + indol → H2O + L-Tryptophan in the cytosol_0. L serine hydro lyase adding indole L tryptophan forming (EC 4.2.1.122, 4.2.1.20), encoded by (fig|287.6615.peg.43 and fig|287.6615.peg.44) or fig|287.6615.peg.6157.
- Chorismate → Prephenate in the cytosol_0. Chorismate pyruvatemutase (EC 5.4.99.5), encoded by fig|287.6615.peg.6094.
- NAD + Prephenate → NADH + CO2 + p-hydroxyphenylpyruvate in the cytosol_0. Prephenate:NAD+ oxidoreductase(decarboxylating) (EC 1.3.1.12), encoded by fig|287.6615.peg.1882.
- NADP + Prephenate → NADPH + CO2 + p-hydroxyphenylpyruvate in the cytosol_0. Prephenate:NADP+ oxidoreductase(decarboxylating) (EC 1.3.1.13), encoded by fig|287.6615.peg.1882.
- H+ + Prephenate → H2O + CO2 + Phenylpyruvate in the cytosol_0. prephenate hydro lyase decarboxylating phenylpyruvate forming (EC 4.2.1.51, 4.2.1.91), encoded by fig|287.6615.peg.1880 or fig|287.6615.peg.1540.
- Oxaloacetate + Pretyrosine ⇌ L-Aspartate + Prephenate in the cytosol_0. L arogenate 2 oxoglutarate aminotransferase (EC 2.6.1.57, 2.6.1.78), encoded by fig|287.6615.peg.1900 or fig|287.6615.peg.2702 or fig|287.6615.peg.1881 or fig|287.6615.peg.4572.
- NH3 + Chorismate → H2O + Pyruvate + H+ + Anthranilate in the cytosol_0. chorismate pyruvate lyase amino accepting anthranilate forming (EC 4.1.3.27), encoded by (fig|287.6615.peg.669 and (fig|287.6615.peg.695 or fig|287.6615.peg.694)) or fig|287.6615.peg.4675.
- NADP + Shikimate ⇌ NADPH + H+ + 3-Dehydroshikimate in the cytosol_0. Shikimate NADP 3 oxidoreductase (EC 1.1.1.25, 1.1.1.282), encoded by fig|287.6615.peg.32 or fig|287.6615.peg.270.
- H+ + Pretyrosine → H2O + CO2 + L-Phenylalanine in the cytosol_0. L arogenate hydro lyase decarboxylating L phenylalanine forming (EC 4.2.1.51, 4.2.1.91), encoded by fig|287.6615.peg.1540.
- H2O + Phosphoenolpyruvate + D-Erythrose4-phosphate → Phosphate + DAHP in the cytosol_0. Phosphoenolpyruvate D erythrose 4 phosphate C 1 carboxyvinyltransferase phosphate hydrolysing 2 carboxy 2 oxoethyl forming (EC 2.5.1.54, 4.1.2.15), encoded by fig|287.6615.peg.2213 and (fig|287.6615.peg.3667 or fig|287.6615.peg.2107) and unknown gene.
- DAHP → Phosphate + 5-Dehydroquinate in the cytosol_0. 2 Dehydro 3 deoxy D arabino heptonate 7 phosphate phosphate lyase cyclyzing (EC 4.2.3.4), encoded by fig|287.6615.peg.5936.
- 5-Dehydroquinate → H2O + 3-Dehydroshikimate in the cytosol_0. 3-Dehydroquinate hydro-lyase (EC 4.2.1.10), encoded by fig|287.6615.peg.271 or fig|287.6615.peg.5708.

Subsystem: Phenylalanine, tyrosine and tryptophan biosynthesis